Selenocompound metabolism - Acetobacter pasteurianus IFO 3283-22
KEGG pathway apq00450
Organism: Acetobacter pasteurianus IFO 3283-22 (Prokaryotes > Bacteria > Alphaproteobacteria > Acetobacter)
Genes are placed on KEGG's reference pathway by orthology. The organism may not use every step.
Class: Metabolism > Metabolism of other amino acids

Reactions
- L-Selenocysteine => L-Alanine + Hydrogen selenide. L-Selenocysteine + Reduced acceptor <=> Hydrogen selenide + L-Alanine + Acceptor (R03599, EC 4.4.1.16). Catalysed by cysteine desulfurase / selenocysteine lyase: sufS (APA22_16590).
- Selenate => Adenylyl selenate. ATP + Selenate <=> Diphosphate + Adenylyl selenate (R04929, EC 2.7.7.4). Catalysed by bifunctional enzyme CysN/CysC: APA22_11630; sulfate adenylyltransferase subunit 2: APA22_11620.
- L-Selenocystathionine => Selenohomocysteine. L-Selenocystathionine + H2O <=> Selenohomocysteine + Ammonia + Pyruvate (R04941, EC 4.4.1.13). Catalysed by cysteine-S-conjugate beta-lyase: APA22_11930.
- Selenohomocysteine => L-Selenomethionine. Selenohomocysteine + 5-Methyltetrahydropteroyltri-L-glutamate <=> L-Selenomethionine + Tetrahydropteroyltri-L-glutamate (R09365, EC 2.1.1.13, 2.1.1.14). Catalysed by 5-methyltetrahydrofolate--homocysteine methyltransferase: APA22_24490; 5-methyltetrahydropteroyltriglutamate--homocysteine methyltransferase: APA22_42270.
- L-Selenomethionine => Selenomethionyl-tRNA(Met). ATP + L-Selenomethionine + tRNA(Met) <=> AMP + Diphosphate + Selenomethionyl-tRNA(Met) (R04773, EC 6.1.1.10). Catalysed by methionyl-tRNA synthetase: APA22_11470.
- Selenite => Hydrogen selenide. Hydrogen selenide + 3 NADP+ + 3 H2O <=> Selenite + 3 NADPH + 5 H+ (R03596, EC 1.8.1.9). Catalysed by thioredoxin reductase (NADPH): APA22_06240, APA22_16900.
- Methylselenic acid => Methaneselenol. 2 NADPH + 2 H+ + Methylselenic acid <=> 2 NADP+ + 2 H2O + Methaneselenol (R09372, EC 1.8.1.9). Catalysed by thioredoxin reductase (NADPH): APA22_06240, APA22_16900.
